Pentose phosphate pathway in Staphylococcus aureus M0363
Subsystem of AGORA2 Staphylococcus aureus M0363, a genome-scale metabolic model of Staphylococcus aureus M0363, version 2.01. It holds 20 reactions and 19 genes.

- ATP + 2-deoxy-D-ribose → 2-deoxy-D-ribose 5-phosphate(2-) + ADP + H+ in the cytosol. Deoxyribokinase (EC 2.7.1.15), encoded by UGY_RS04840. Rhea 30874; KEGG R02750; MetaNetX MNXR97781.
- 2-deoxy-D-ribose 5-phosphate(2-) ⇌ Acetaldehyde + Glyceraldehyde 3-phosphate in the cytosol. 2-Deoxy-D-ribose-5-phosphate acetaldehyde-lyase (EC 4.1.2.4), encoded by UGY_RS04205 or UGY_RS14230. MetaNetX MNXR50871.
- Glyceraldehyde 3-phosphate + Sedoheptulose 7-phosphate ⇌ D-Erythrose 4-phosphate + D-Fructose 6-phosphate in the cytosol. Transaldolase (EC 2.2.1.2), encoded by 1158525.3.1676_41.peg. KEGG R01827; MetaNetX MNXR104715.
- Sedoheptulose 1,7-bisphosphate ⇌ Dihydroxyacetone phosphate + D-Erythrose 4-phosphate in the cytosol. Sedoheptulose 1,7-bisphosphate D-glyceraldehyde-3-phosphate-lyase (EC 4.1.2.13), encoded by UGY_RS14170 or UGY_RS16525. MetaNetX MNXR2186.
- D-Erythrose 4-phosphate + D-xylulose 5-phosphate(2-) ⇌ D-Fructose 6-phosphate + Glyceraldehyde 3-phosphate in the cytosol. Transketolase (EC 2.2.1.1), encoded by 1158525.3.1243_42.peg. KEGG R01830; MetaNetX MNXR104869.
- alpha-D-Ribose 5-phosphate + D-xylulose 5-phosphate(2-) ⇌ Glyceraldehyde 3-phosphate + Sedoheptulose 7-phosphate in the cytosol. Transketolase (EC 2.2.1.1), encoded by 1158525.3.1243_42.peg. MetaNetX MNXR104868.
- ATP + Sedoheptulose 7-phosphate → ADP + H+ + Sedoheptulose 1,7-bisphosphate in the cytosol. ATPSedoheptulose 7-phosphate 1-phosphotransferase (EC 2.7.1.11), encoded by UGY_RS11990. MetaNetX MNXR4174.
- 2-Deoxy-D-ribose 1-phosphate ⇌ 2-deoxy-D-ribose 5-phosphate(2-) in the cytosol. 2-Deoxy-D-Ribose 1-Phosphate 1, 5-Phosphomutase Ec:5.4.2.7, encoded by UGY_RS04210. MetaNetX MNXR4396.
- D-Glucose 6-phosphate + NADP+ → 6-phospho-D-glucono-1,5-lactone + H+ + NADPH in the cytosol. glucose 6-phosphate dehydrogenase, encoded by UGY_RS11065.
- 6-phospho-D-glucono-1,5-lactone + H2O → 6-Phospho-D-gluconate + H+ in the cytosol. 6-Phosphogluconolactonase (EC 3.1.1.31), encoded by 1158525.3.1819_32.peg. Rhea 12559; KEGG R02035; MetaNetX MNXR102539.
- 6-Phospho-D-gluconate + NADP+ → CO2 + NADPH + D-ribulose 5-phosphate(2-) in the cytosol. Phosphogluconate Dehydrogenase (EC 1.1.1.351, 1.1.1.44), encoded by 1158525.3.1415_18.peg. Rhea 10119; KEGG R01528; MetaNetX MNXR100389.
- D-ribulose 5-phosphate(2-) ⇌ D-xylulose 5-phosphate(2-) in the cytosol. Ribulose 5-Phosphate 3-Epimerase (EC 5.1.3.1), encoded by UGY_RS09675. KEGG R01529; MetaNetX MNXR104083.
- alpha-D-Ribose 5-phosphate ⇌ D-ribulose 5-phosphate(2-) in the cytosol. Ribose-5-Phosphate Isomerase (EC 5.3.1.6), encoded by UGY_RS15205. MetaNetX MNXR104084.
- ATP + D-gluconate → 6-Phospho-D-gluconate + ADP + H+ in the cytosol. gluconokinase (EC 2.7.1.12), encoded by UGY_RS16025. Rhea 19436; KEGG R01737; MetaNetX MNXR100390.
- alpha-D-Ribose 1-phosphate ⇌ alpha-D-Ribose 5-phosphate in the cytosol. Phosphopentomutase (EC 5.4.2.-, 5.4.2.2, 5.4.2.7), encoded by UGY_RS04210. MetaNetX MNXR103115.
- ATP + alpha-D-Ribose 5-phosphate ⇌ AMP + H+ + 5-Phospho-alpha-D-ribose 1-diphosphate in the cytosol. Phosphoribosylpyrophosphate Synthetase (EC 2.7.6.1), encoded by UGY_RS05850. MetaNetX MNXR103215.
- ATP + D-ribose → ADP + H+ + alpha-D-Ribose 5-phosphate in the cytosol. Ribokinase (EC 2.7.1.15), encoded by UGY_RS04840. MetaNetX MNXR103431.
- ATP + D-ribulose → ADP + H+ + D-ribulose 5-phosphate(2-) in the cytosol. D-Ribulokinase (EC 2.7.1.47), encoded by UGY_RS06175.
- ATP + L-Ribulose → ADP + H+ + L-Ribulose 5-phosphate in the cytosol. L-ribulokinase (L-ribulose) (EC 2.7.1.16), encoded by UGY_RS06175. MetaNetX MNXR5448.
- NAD+ + xylitol ⇌ H+ + NADH + D-xylulose in the cytosol. Xylitol Dehydrogenase (D-Xyulose-Forming) (EC 1.1.1.9), encoded by UGY_RS04780 or UGY_RS04760. MetaNetX MNXR84426.

Genes: UGY_RS04840, UGY_RS04205, UGY_RS14230, UGY_RS14170, UGY_RS16525, UGY_RS11065, 1158525.3.1415_18.peg, UGY_RS16025, UGY_RS11990, 1158525.3.1819_32.peg, UGY_RS04210, UGY_RS05850, UGY_RS06175, UGY_RS09675, UGY_RS15205, 1158525.3.1676_41.peg, 1158525.3.1243_42.peg, UGY_RS04780, UGY_RS04760